One subsystem of Gut microbiome atlas model msp_0016, a genome-scale metabolic model of Bacteroides plebeius (metagenomic species pangenome msp_0016): 18 reactions.
The model file names no subsystems; reactions are grouped by the subsystem or pathway that their identifiers have in BiGG, VMH, KEGG or MetaCyc, so a group may be only a fragment of its pathway.

reaction | equation | compartment | EC | gene rule | PMID
L-Serine hydro-lyase (adding indoleglycerol-phosphate) | L-Serine + indol -> H2O + L-Tryptophan | cytosol | 4.2.1.20 | - | -
L-Arogenate hydro-lyase (decarboxylating) | H+ + Pretyrosine -> H2O + CO2 + L-Phenylalanine | cytosol | 4.2.1.51, 4.2.1.91 | - | -
Phosphoenolpyruvate:D-erythrose-4-phosphate | H2O + Phosphoenolpyruvate + D-Erythrose4-phosphate -> Phosphate + H+ + DAHP | cytosol | 2.5.1.54, 4.1.2.15 | - | -
2-Dehydro-3-deoxy-D-arabino-heptonate 7-phosphate phosphate-lyase | DAHP -> Phosphate + H+ + 5-Dehydroquinate | cytosol | 4.2.3.4, 4.6.1.3 | - | -
3-Dehydroquinate hydro-lyase | 5-Dehydroquinate -> H2O + 3-Dehydroshikimate | cytosol | 4.2.1.10 | - | -
Shikimate:NADP+ 5-oxidoreductase | NADP + Shikimate <-> NADPH + H+ + 3-Dehydroshikimate | cytosol | 1.1.1.25, 1.1.1.282 | - | -
(1S,2R)-1-C-(indol-3-yl)glycerol 3-phosphate | Glyceraldehyde3-phosphate + indol -> Indoleglycerol phosphate | cytosol | 4.1.2.8, 4.2.1.20 | - | -
ATP:shikimate 3-phosphotransferase | ATP + Shikimate -> ADP + 3-phosphoshikimate | cytosol | 2.7.1.71 | - | -
Phosphoenolpyruvate:3-phosphoshikimate | Phosphoenolpyruvate + 3-phosphoshikimate <-> Phosphate + H+ + 5-O--1-Carboxyvinyl-3-phosphoshikimate | cytosol | 2.5.1.19 | - | -
5-O-(1-Carboxyvinyl)-3-phosphoshikimate phosphate-lyase | 5-O--1-Carboxyvinyl-3-phosphoshikimate -> Phosphate + H+ + Chorismate | cytosol | 4.2.3.5 | - | -
Chorismate pyruvate-lyase (amino-accepting) | NH3 + Chorismate -> H2O + Pyruvate + H+ + Anthranilate | cytosol | 4.1.3.27 | - | -
N-(5-Phospho-D-ribosyl)anthranilate:pyrophosphate | Anthranilate + PRPP -> PPi + N-5-phosphoribosyl-anthranilate | cytosol | 2.4.2.18 | - | -
N-(5-Phospho-beta-D-ribosyl)anthranilate ketol-isomerase | N-5-phosphoribosyl-anthranilate <-> 1-(2-carboxyphenylamino)-1-deoxyribulose 5-phosphate | cytosol | 5.3.1.24 | - | -
1-(2-Carboxyphenylamino)-1-deoxy-D-ribulose-5-phosphate | H+ + 1-(2-carboxyphenylamino)-1-deoxyribulose 5-phosphate -> H2O + CO2 + Indoleglycerol phosphate | cytosol | 4.1.1.48 | - | -
Chorismate pyruvate-lyase (amino-accepting) | L-Glutamine + Chorismate -> Pyruvate + L-Glutamate + H+ + Anthranilate | cytosol | 4.1.3.27 | - | -
Chorismate pyruvatemutase | Chorismate -> Prephenate | cytosol | 5.4.99.5 | - | -
Prephenate hydro-lyase (decarboxylating) | H+ + Prephenate -> H2O + CO2 + Phenylpyruvate | cytosol | 4.2.1.51, 4.2.1.91 | - | -
Prephenate:NAD+ oxidoreductase(decarboxylating) | NAD + Prephenate -> NADH + CO2 + p-hydroxyphenylpyruvate | cytosol | 1.3.1.12, 1.3.1.43, 1.3.1.52 | - | -

Subsystem: Phenylalanine, tyrosine and tryptophan biosynthesis